Pathway: Carbon metabolism - Helicobacter pylori F16
KEGG pathway hef01200
Organism: Helicobacter pylori F16 (Prokaryotes > Bacteria > Campylobacterota > Helicobacter)
Derived from the reference map by orthology, which does not show that the pathway is active here.
Class: Pathway map

Carbon metabolism is the most basic aspect of life. This map presents an overall view of central carbon metabolism, where the number of carbons is shown for each compound denoted by a circle, excluding a cofactor (CoA, CoM, THF, or THMPT) that is replaced by an asterisk. The map contains carbon utilization pathways of glycolysis (map00010), pentose phosphate pathway (map00030), and citrate cycle (map00020), and six known carbon fixation pathways (map00710 and map00720) as well as some pathways of methane metabolism (map00680). The six carbon fixation pathways are: (1) reductive pentose phosphate cycle (Calvin cycle) in plants and cyanobacteria that perform oxygenic photosynthesis, (2) reductive citrate cycle in photosynthetic green sulfur bacteria and some chemolithoautotrophs, (3) 3-hydroxypropionate bi-cycle in photosynthetic green nonsulfur bacteria, two variants of 4-hydroxybutyrate pathways in Crenarchaeota called (4) hydroxypropionate-hydroxybutyrate cycle and (5) dicarboxylate-hydroxybutyrate cycle, and (6) reductive acetyl-CoA pathway in methanogenic bacteria.

Pentose phosphate pathway, non-oxidative phase, fructose-6P => ribose-5P (module M00007, complete in this genome)
1. D-Fructose 6-phosphate + D-Glyceraldehyde 3-phosphate <=> D-Erythrose 4-phosphate + D-Xylulose 5-phosphate (R01067, EC 2.2.1.1). Catalysed by transketolase: tktA (HPF16_0365).
2. D-Erythrose 4-phosphate + D-Fructose 6-phosphate <=> Sedoheptulose 7-phosphate + D-Glyceraldehyde 3-phosphate. Sedoheptulose 7-phosphate + D-Glyceraldehyde 3-phosphate <=> D-Erythrose 4-phosphate + D-Fructose 6-phosphate (R08575, EC 2.2.1.2). Catalysed by transaldolase: tal (HPF16_1392).
3. Sedoheptulose 7-phosphate + D-Glyceraldehyde 3-phosphate <=> D-Ribose 5-phosphate + D-Xylulose 5-phosphate (R01641, EC 2.2.1.1). Catalysed by transketolase: tktA.
4. D-Xylulose 5-phosphate <=> D-Ribulose 5-phosphate. D-Ribulose 5-phosphate <=> D-Xylulose 5-phosphate (R01529, EC 5.1.3.1). Catalysed by ribulose-phosphate 3-epimerase: rpe (HPF16_1444).
5. D-Ribulose 5-phosphate <=> D-Ribose 5-phosphate. D-Ribose 5-phosphate <=> D-Ribulose 5-phosphate (R01056, EC 5.3.1.6). Catalysed by ribose 5-phosphate isomerase B: rpiB (HPF16_0785).

Entner-Doudoroff pathway, glucose-6P => glyceraldehyde-3P + pyruvate (module M00008, complete in this genome)
1. beta-D-Glucose 6-phosphate => D-Glucono-1,5-lactone 6-phosphate. beta-D-Glucose 6-phosphate + NADP+ <=> D-Glucono-1,5-lactone 6-phosphate + NADPH + H+ (R02736, EC 1.1.1.363, 1.1.1.49). Catalysed by glucose-6-phosphate 1-dehydrogenase: zwf (HPF16_1043).
2. D-Glucono-1,5-lactone 6-phosphate => 6-Phospho-D-gluconate. D-Glucono-1,5-lactone 6-phosphate + H2O <=> 6-Phospho-D-gluconate (R02035, EC 3.1.1.31). Catalysed by 6-phosphogluconolactonase: HPF16_1044.
3. 6-Phospho-D-gluconate => 2-Dehydro-3-deoxy-6-phospho-D-gluconate. 6-Phospho-D-gluconate <=> 2-Dehydro-3-deoxy-6-phospho-D-gluconate + H2O (R02036, EC 4.2.1.12). Catalysed by phosphogluconate dehydratase: edd (HPF16_1042).
4. 2-Dehydro-3-deoxy-6-phospho-D-gluconate <=> D-Glyceraldehyde 3-phosphate + Pyruvate (R05605, EC 4.1.2.14). Catalysed by 2-dehydro-3-deoxyphosphogluconate aldolase / (4S)-4-hydroxy-2-oxoglutarate aldolase: eda (HPF16_1041).

Citrate cycle, first carbon oxidation, oxaloacetate => 2-oxoglutarate (module M00010, complete in this genome)
1. Oxaloacetate + Acetyl-CoA <=> Citrate. Citrate + CoA <=> Acetyl-CoA + H2O + Oxaloacetate (R00351, EC 2.3.3.1). Catalysed by citrate synthase: gltA (HPF16_1294).
2. Citrate => Isocitrate. Citrate <=> cis-Aconitate + H2O (R01325, EC 4.2.1.3). Catalysed by aconitate hydratase 2 / 2-methylisocitrate dehydratase: acnB (HPF16_0581). Then: Isocitrate <=> cis-Aconitate + H2O (R01900, EC 4.2.1.3). Catalysed by aconitate hydratase 2 / 2-methylisocitrate dehydratase: acnB. Alternatively: Citrate <=> Isocitrate (R01324, EC 4.2.1.3). Catalysed by aconitate hydratase 2 / 2-methylisocitrate dehydratase: acnB.
3. Isocitrate => 2-Oxoglutarate. Isocitrate + NADP+ <=> Oxalosuccinate + NADPH + H+ (R01899, EC 1.1.1.42). Catalysed by isocitrate dehydrogenase: icd (HPF16_1293). Then: Oxalosuccinate <=> 2-Oxoglutarate + CO2 (R00268, EC 1.1.1.42). Catalysed by isocitrate dehydrogenase: icd. Alternatively: Isocitrate + NADP+ <=> 2-Oxoglutarate + CO2 + NADPH + H+ (R00267, EC 1.1.1.42). Catalysed by isocitrate dehydrogenase: icd.

Cysteine biosynthesis, serine => cysteine (module M00021, complete in this genome)
1. L-Serine => O-Acetyl-L-serine. L-Serine + Acetyl-CoA <=> O-Acetyl-L-serine + CoA (R00586, EC 2.3.1.30). Catalysed by serine O-acetyltransferase: cysE (HPF16_1146).
2. O-Acetyl-L-serine + Hydrogen sulfide => L-Cysteine. O-Acetyl-L-serine + Hydrogen sulfide <=> L-Cysteine + Acetate (R00897, EC 2.5.1.47). Catalysed by cysteine synthase: cysK (HPF16_0120).

Phosphate acetyltransferase-acetate kinase pathway, acetyl-CoA => acetate (module M00579, complete in this genome)
1. Acetyl-CoA <=> Acetyl phosphate. Acetyl-CoA + Orthophosphate <=> CoA + Acetyl phosphate (R00230, EC 2.3.1.8). Catalysed by phosphate acetyltransferase: pta (HPF16_0886).
2. Acetyl phosphate <=> Acetate. ATP + Acetate <=> ADP + Acetyl phosphate (R00315, EC 2.7.2.1). Catalysed by acetate kinase: ackA (HPF16_0885).

Reductive pentose phosphate cycle (Calvin cycle) (module M00165, partly present)
1. CO2 + D-Ribulose 1,5-bisphosphate => 3-Phospho-D-glycerate. Reaction R00024. No gene is listed for this step.
2. 3-Phospho-D-glycerate <=> 3-Phospho-D-glyceroyl phosphate. ATP + 3-Phospho-D-glycerate <=> ADP + 3-Phospho-D-glyceroyl phosphate (R01512, EC 2.7.2.3). Catalysed by phosphoglycerate kinase: pgk (HPF16_0054).
3. 3-Phospho-D-glyceroyl phosphate <=> D-Glyceraldehyde 3-phosphate. D-Glyceraldehyde 3-phosphate + Orthophosphate + NAD+ <=> 3-Phospho-D-glyceroyl phosphate + NADH + H+ (R01061, EC 1.2.1.12). Catalysed by glyceraldehyde 3-phosphate dehydrogenase (phosphorylating): gap_2 (HPF16_0053), gap_1 (HPF16_0900).
4. D-Glyceraldehyde 3-phosphate <=> Glycerone phosphate (R01015, EC 5.3.1.1). Catalysed by triosephosphate isomerase (TIM): tpiA (HPF16_0200).
5. D-Glyceraldehyde 3-phosphate + Glycerone phosphate <=> D-Fructose 1,6-bisphosphate. D-Fructose 1,6-bisphosphate <=> Glycerone phosphate + D-Glyceraldehyde 3-phosphate (R01068, EC 4.1.2.13). Catalysed by fructose-bisphosphate aldolase, class II: fba (HPF16_0184).
6. D-Fructose 1,6-bisphosphate => D-Fructose 6-phosphate. D-Fructose 1,6-bisphosphate + H2O <=> D-Fructose 6-phosphate + Orthophosphate (R00762, EC 3.1.3.11). Catalysed by fructose-1,6-bisphosphatase I: fbp (HPF16_1445).
7. D-Fructose 6-phosphate + D-Glyceraldehyde 3-phosphate <=> D-Erythrose 4-phosphate + D-Xylulose 5-phosphate. Reaction R01067 (tktA), as in step 1 of module M00007.
8. D-Erythrose 4-phosphate + Glycerone phosphate => Sedoheptulose 1,7-bisphosphate. Sedoheptulose 1,7-bisphosphate <=> Glycerone phosphate + D-Erythrose 4-phosphate (R01829, EC 4.1.2.13). Catalysed by fructose-bisphosphate aldolase, class II: fba.
9. From the product of step 7: D-Erythrose 4-phosphate + D-Fructose 6-phosphate <=> Sedoheptulose 7-phosphate + D-Glyceraldehyde 3-phosphate. Reaction R08575 (tal), as in step 2 of module M00007.
10. From the product of step 8: Sedoheptulose 1,7-bisphosphate => Sedoheptulose 7-phosphate. Reaction R01845. No gene is listed for this step.
11. Sedoheptulose 7-phosphate + D-Glyceraldehyde 3-phosphate <=> D-Ribose 5-phosphate + D-Xylulose 5-phosphate. Reaction R01641 (tktA), as in step 3 of module M00007.
12. D-Ribose 5-phosphate <=> D-Ribulose 5-phosphate. Reaction R01056 (rpiB), as in step 5 of module M00007.
13. From the product of step 11: D-Xylulose 5-phosphate <=> D-Ribulose 5-phosphate. Reaction R01529 (rpe), as in step 4 of module M00007.
14. D-Ribulose 5-phosphate => D-Ribulose 1,5-bisphosphate. Reaction R01523. No gene is listed for this step.

Pentose phosphate pathway (Pentose phosphate cycle) (module M00004, partly present)
1. beta-D-Glucose 6-phosphate => D-Glucono-1,5-lactone 6-phosphate. Reaction R02736 (zwf), as in step 1 of module M00008. Alternatively: beta-D-Glucose 6-phosphate + NAD+ <=> D-Glucono-1,5-lactone 6-phosphate + NADH + H+ (R10907, EC 1.1.1.363). Catalysed by glucose-6-phosphate 1-dehydrogenase: zwf.
2. D-Glucono-1,5-lactone 6-phosphate => 6-Phospho-D-gluconate. Reaction R02035 (HPF16_1044), as in step 2 of module M00008.
3. 6-Phospho-D-gluconate => D-Ribulose 5-phosphate. Reaction R01528 or R10221. No gene is listed for this step.
4. D-Ribulose 5-phosphate <=> D-Xylulose 5-phosphate. Reaction R01529 (rpe), as in step 4 of module M00007.
5. From the product of step 3: D-Ribulose 5-phosphate <=> D-Ribose 5-phosphate. Reaction R01056 (rpiB), as in step 5 of module M00007.
6. D-Ribose 5-phosphate + D-Xylulose 5-phosphate <=> Sedoheptulose 7-phosphate + D-Glyceraldehyde 3-phosphate. Reaction R01641 (tktA), as in step 3 of module M00007.
7. Sedoheptulose 7-phosphate + D-Glyceraldehyde 3-phosphate <=> D-Erythrose 4-phosphate + D-Fructose 6-phosphate. Reaction R08575 (tal), as in step 2 of module M00007.
8. D-Erythrose 4-phosphate + D-Xylulose 5-phosphate <=> D-Fructose 6-phosphate + D-Glyceraldehyde 3-phosphate. Reaction R01067 (tktA), as in step 1 of module M00007.
9. D-Fructose 6-phosphate <=> alpha-D-Glucose 6-phosphate. alpha-D-Glucose 6-phosphate <=> D-Fructose 6-phosphate (R13199, EC 5.3.1.9). Catalysed by glucose-6-phosphate isomerase: pgi (HPF16_1106).
10. alpha-D-Glucose 6-phosphate <=> beta-D-Glucose 6-phosphate (R02739, EC 5.3.1.9). Catalysed by glucose-6-phosphate isomerase: pgi.

Glycolysis (Embden-Meyerhof pathway), glucose => pyruvate (module M00001, partly present)
1. alpha-D-Glucose => alpha-D-Glucose 6-phosphate. ATP + alpha-D-Glucose <=> ADP + alpha-D-Glucose 6-phosphate (R01786, EC 2.7.1.2). Catalysed by glucokinase: glk (HPF16_1045).
2. alpha-D-Glucose 6-phosphate <=> D-Fructose 6-phosphate. Reaction R13199 (pgi), as in step 9 of module M00004.
3. D-Fructose 6-phosphate => D-Fructose 1,6-bisphosphate. Reaction R00756 or R05805. No gene is listed for this step.
4. D-Fructose 1,6-bisphosphate <=> Glycerone phosphate + D-Glyceraldehyde 3-phosphate. Reaction R01068 (fba), as in step 5 of module M00165.
5. Glycerone phosphate <=> D-Glyceraldehyde 3-phosphate. Reaction R01015 (tpiA), as in step 4 of module M00165.
6. D-Glyceraldehyde 3-phosphate <=> 3-Phospho-D-glyceroyl phosphate. Reaction R01061 (gap_2, gap_1), as in step 3 of module M00165.
7. 3-Phospho-D-glyceroyl phosphate <=> 3-Phospho-D-glycerate. Reaction R01512 (pgk), as in step 2 of module M00165.
8. 3-Phospho-D-glycerate <=> 2-Phospho-D-glycerate. 2-Phospho-D-glycerate <=> 3-Phospho-D-glycerate (R01518, EC 5.4.2.12). Catalysed by 2,3-bisphosphoglycerate-independent phosphoglycerate mutase: pgm (HPF16_0957).
9. 2-Phospho-D-glycerate <=> Phosphoenolpyruvate. 2-Phospho-D-glycerate <=> Phosphoenolpyruvate + H2O (R00658, EC 4.2.1.11). Catalysed by enolase 1/2/3: eno (HPF16_0163).
10. Phosphoenolpyruvate => Pyruvate. Reaction R00200. No gene is listed for this step.

Citrate cycle (TCA cycle, Krebs cycle) (module M00009, partly present)
1. Acetyl-CoA + Oxaloacetate <=> Citrate. Reaction R00351 (gltA), as in step 1 of module M00010.
2. Citrate => Isocitrate. Reaction R01325 (acnB), as in step 2 of module M00010. Then: Reaction R01900 (acnB), as in step 2 of module M00010. Alternatively: Reaction R01324 (acnB), as in step 2 of module M00010.
3. Isocitrate => 2-Oxoglutarate. Reaction R01899 (icd), as in step 3 of module M00010. Then: Reaction R00268 (icd), as in step 3 of module M00010. Alternatively: Reaction R00267 (icd), as in step 3 of module M00010.
4. 2-Oxoglutarate + Enzyme N6-(lipoyl)lysine => [Dihydrolipoyllysine-residue succinyltransferase] S-succinyldihydrolipoyllysine. Reaction R00621 then R03316 or R01700. No gene is listed for this step.
5. [Dihydrolipoyllysine-residue succinyltransferase] S-succinyldihydrolipoyllysine => Succinyl-CoA + Enzyme N6-(dihydrolipoyl)lysine. Reaction R02570. No gene is listed for this step.
6. Enzyme N6-(dihydrolipoyl)lysine => Enzyme N6-(lipoyl)lysine. Reaction R07618. No gene is listed for this step.
  Alternative to steps 4-5: 2-Oxoglutarate <=> Succinyl-CoA. 2 Reduced ferredoxin + Succinyl-CoA + CO2 + 2 H+ <=> 2 Oxidized ferredoxin + 2-Oxoglutarate + CoA (R01197, EC 1.2.7.11, 1.2.7.3). Catalysed by 2-oxoglutarate/2-oxoacid ferredoxin oxidoreductase subunit alpha: oorA (HPF16_0769); 2-oxoglutarate/2-oxoacid ferredoxin oxidoreductase subunit beta: oorB (HPF16_0768); 2-oxoglutarate ferredoxin oxidoreductase subunit delta: oorD (HPF16_0770); 2-oxoglutarate ferredoxin oxidoreductase subunit gamma: oorC (HPF16_0767).
7. Succinyl-CoA <=> Succinate. Reaction R00405 or R00432 or R00727 or R10343. No gene is listed for this step.
8. Succinate <=> Fumarate. Reaction R02164. No gene is listed for this step.
9. Fumarate <=> (S)-Malate. (S)-Malate <=> Fumarate + H2O (R01082, EC 4.2.1.2). Catalysed by fumarate hydratase, class II: fumC (HPF16_1256).
10. (S)-Malate => Oxaloacetate. (S)-Malate + Quinone <=> Oxaloacetate + Hydroquinone (R00361, EC 1.1.5.4). Catalysed by malate dehydrogenase (quinone): HPF16_0099.

Serine biosynthesis, glycerate-3P => serine (module M00020, partly present)
1. 3-Phospho-D-glycerate => 3-Phosphonooxypyruvate. 3-Phospho-D-glycerate + NAD+ <=> 3-Phosphonooxypyruvate + NADH + H+ (R01513, EC 1.1.1.95). Catalysed by D-3-phosphoglycerate dehydrogenase / 2-oxoglutarate reductase: serA (HPF16_0999).
2. 3-Phosphonooxypyruvate => O-Phospho-L-serine. Reaction R04173. No gene is listed for this step.
3. O-Phospho-L-serine => L-Serine. O-Phospho-L-serine + H2O <=> L-Serine + Orthophosphate (R00582, EC 3.1.3.3). Catalysed by phosphoserine phosphatase: serB (HPF16_0661).

Further reactions
  Acetyl-CoA => Malonyl-CoA. ATP + Acetyl-CoA + HCO3- <=> ADP + Orthophosphate + Malonyl-CoA (R00742, EC 6.4.1.2). Catalysed by acetyl-CoA carboxylase, biotin carboxylase subunit: accC (HPF16_1027); acetyl-CoA carboxylase carboxyl transferase subunit alpha: accA (HPF16_0801); acetyl-CoA carboxylase carboxyl transferase subunit beta: accD (HPF16_0929); acetyl-CoA carboxylase biotin carboxyl carrier protein: accB (HPF16_1026).
  Acetoacetyl-CoA <=> Acetyl-CoA. 2 Acetyl-CoA <=> CoA + Acetoacetyl-CoA (R00238, EC 2.3.1.9). Catalysed by acetyl-CoA C-acetyltransferase: thl (HPF16_0702).
  Acetyl-CoA <=> Pyruvate. 2 Reduced ferredoxin + Acetyl-CoA + CO2 + 2 H+ <=> 2 Oxidized ferredoxin + Pyruvate + CoA (R01196, EC 1.2.7.1, 1.2.7.11). Catalysed by pyruvate ferredoxin oxidoreductase alpha subunit: porA (HPF16_1053); pyruvate ferredoxin oxidoreductase beta subunit: porB (HPF16_1054); pyruvate ferredoxin oxidoreductase delta subunit: porD (HPF16_1052); pyruvate ferredoxin oxidoreductase gamma subunit: porG (HPF16_1051); 2-oxoglutarate/2-oxoacid ferredoxin oxidoreductase subunit alpha: oorA; 2-oxoglutarate/2-oxoacid ferredoxin oxidoreductase subunit beta: oorB.
  Pyruvate => Phosphoenolpyruvate. ATP + Pyruvate + H2O <=> AMP + Phosphoenolpyruvate + Orthophosphate (R00199, EC 2.7.9.2). Catalysed by pyruvate, water dikinase: ppsA (HPF16_0132).
  Acetyl-CoA <=> Pyruvate. Pyruvate + CoA + Oxidized flavodoxin <=> Acetyl-CoA + CO2 + Reduced flavodoxin (R10866, EC 1.2.8.1). Catalysed by pyruvate synthase (flavodoxin) subunit B: porB; pyruvate synthase (flavodoxin) subunit C: porG; pyruvate synthase (flavodoxin) subunit D: porD.
  Hydrogen peroxide => Oxygen. 2 Hydrogen peroxide <=> Oxygen + 2 H2O (R00009, EC 1.11.1.6). Catalysed by catalase: HPF16_0480, katA (HPF16_0489).
  Glycine => L-Serine. 5,10-Methylenetetrahydrofolate + Glycine + H2O <=> Tetrahydrofolate + L-Serine (R00945, EC 2.1.2.1). Catalysed by glycine hydroxymethyltransferase: glyA (HPF16_0191).
  Acetate => Acetyl-CoA. ATP + Acetate + CoA <=> AMP + Diphosphate + Acetyl-CoA (R00235, EC 6.2.1.1). Catalysed by acetyl-CoA synthetase: acoE (HPF16_0406).
  10-Formyltetrahydrofolate => 5,10-Methenyltetrahydrofolate. 5,10-Methenyltetrahydrofolate + H2O <=> 10-Formyltetrahydrofolate + H+ (R01655, EC 3.5.4.9). Catalysed by methylenetetrahydrofolate dehydrogenase (NADP+) / methenyltetrahydrofolate cyclohydrolase: folD (HPF16_0782).
  5,10-Methenyltetrahydrofolate => 5,10-Methylenetetrahydrofolate. 5,10-Methylenetetrahydrofolate + NADP+ <=> 5,10-Methenyltetrahydrofolate + NADPH (R01220, EC 1.5.1.5). Catalysed by methylenetetrahydrofolate dehydrogenase (NADP+) / methenyltetrahydrofolate cyclohydrolase: folD.
  D-Ribose 5-phosphate <=> 5-Phospho-alpha-D-ribose 1-diphosphate. ATP + D-Ribose 5-phosphate <=> AMP + 5-Phospho-alpha-D-ribose 1-diphosphate (R01049, EC 2.7.6.1). Catalysed by ribose-phosphate pyrophosphokinase: prsA (HPF16_0621).
  (Z)-But-2-ene-1,2,3-tricarboxylate <=> (2S,3R)-3-Hydroxybutane-1,2,3-tricarboxylate. (2S,3R)-3-Hydroxybutane-1,2,3-tricarboxylate <=> (Z)-But-2-ene-1,2,3-tricarboxylate + H2O (R04425, EC 4.2.1.99). Catalysed by aconitate hydratase 2 / 2-methylisocitrate dehydratase: acnB.
  alpha-D-Glucose 6-phosphate <=> beta-D-Fructose 6-phosphate (R02740, EC 5.3.1.9). Catalysed by glucose-6-phosphate isomerase: pgi.
  L-Serine => Ammonia + Pyruvate. L-Serine <=> Pyruvate + Ammonia (R00220, EC 4.3.1.17). Catalysed by L-serine dehydratase: sdaA (HPF16_0141).
  Formamide => Formate + Ammonia. Formamide + H2O <=> Formate + Ammonia (R00524, EC 3.5.1.49). Catalysed by formamidase: amiF (HPF16_1172).

Modules complete in this genome
  Cysteine biosynthesis, serine => cysteine (M00021)
  Citrate cycle, first carbon oxidation, oxaloacetate => 2-oxoglutarate (M00010)
  PRPP biosynthesis, ribose-5P => PRPP (M00005)
  Pentose phosphate pathway, non-oxidative phase, fructose-6P => ribose-5P (M00007)
  Entner-Doudoroff pathway, glucose-6P => glyceraldehyde-3P + pyruvate (M00008)
  Phosphate acetyltransferase-acetate kinase pathway, acetyl-CoA => acetate (M00579)
  Pyruvate oxidation, pyruvate => acetyl-CoA (M00307)
